Tetrahydrobiopterin metabolism in Staphylococcus aureus subsp aureus ED133
Subsystem of AGORA2 Staphylococcus aureus subsp aureus ED133, a genome-scale metabolic model of Staphylococcus aureus subsp aureus ED133, version 2.01. It holds 3 reactions and 2 genes.

- 6,7-dihydrobiopterin + proton + Nicotinamide adenine dinucleotide - reduced → Nicotinamide adenine dinucleotide + 5,6,7,8-tetrahydrobiopterin in the cytosol. 6, 7-Dihydropteridine Reductase (EC 1.5.1.34), encoded by SAOV_RS13520.
- GTP + Water → 7,8-dihydroneopterin 3-triphosphate(4-) + Formate + proton in the cytosol. GTP Cyclohydrolase I (EC 3.5.4.16), encoded by 685039.3.620_2.peg.
- 6,7-dihydrobiopterin + proton + Nicotinamide adenine dinucleotide phosphate - reduced → Nicotinamide adenine dinucleotide phosphate + 5,6,7,8-tetrahydrobiopterin in the cytosol. NADPH:6, 7-Dihydropteridine Oxidoreductase Ec:1.5.1.34, encoded by SAOV_RS13520.

Genes: SAOV_RS13520, 685039.3.620_2.peg